One subsystem of Rhodobacter_sphaeroides_metabolic_model_iRsp1095 (DanniD3/REI601M_lokaverkefni), a genome-scale metabolic model of Cereibacter sphaeroides: 18 reactions and 23 genes.

- EnzymeN6-(dihydrolipoyl)lysine + NAD <-> EnzymeN6-(lipoyl)lysine + NADH + H in the cytosol. dihydrolipoamide dehydrogenase, encoded by RSP_2968 or RSP_0962.
- Dihydrolipoylprotein + NAD <-> Lipoylprotein + NADH + H in the cytosol. dihydrolipoamide dehydrogenase, encoded by RSP_2968 or RSP_0962.
- ATP + Holo-[carboxylase] + HCO3- <-> ADP + Orthophosphate + Carboxybiotin-carboxyl-carrierprotein + H in the cytosol. acetyl-CoA carboxylase biotin, encoded by RSP_0191.
- (R)-S-Lactoylglutathione <-> Glutathione + Methylglyoxal in the cytosol. lactoylglutathione lyase, encoded by RSP_3237 or RSP_0392.
- Methylglyoxal + NAD + H2O <-> Pyruvate + NADH + 2 H in the cytosol. aldehyde dehydrogenase, encoded by RSP_2372.
- ATP + Pyruvate + HCO3- -> ADP + Orthophosphate + Oxaloacetate + H in the cytosol. pyruvate carboxylase, encoded by RSP_2090.
- ATP + Oxaloacetate -> ADP + Phosphoenolpyruvate + CO2 in the cytosol. phosphoenolpyruvate carboxykinase, encoded by RSP_1680.
- (S)-Lactate + FMN + H <-> Pyruvate + ReducedFMN in the cytosol. lactate dehydrogenase, encoded by RSP_0829.
- (R)-Lactate + NAD <-> Pyruvate + NADH + H in the cytosol. D-lactate dehydrogenase, encoded by RSP_0407.
- ATP + Pyruvate + Orthophosphate -> AMP + Phosphoenolpyruvate + Diphosphate + H in the cytosol. pyruvate phosphate dikinase, encoded by RSP_1859.
- (R)-S-Lactoylglutathione + H2O -> Glutathione + (R)-Lactate + H in the cytosol. putative hydroxyacylglutathione hydrolase (glyoxalase II) (GLX II) protein, encoded by RSP_2294 or RSP_0204.
- (S)-Malate + NADP -> Pyruvate + CO2 + NADPH in the cytosol. malic enzyme, encoded by RSP_1217 or RSP_1593.
- (2S)-2-Isopropylmalate + CoA + H <-> Acetyl-CoA + 3-Methyl-2-oxobutanoicacid + H2O in the cytosol. isopropylmalate/homocitrate synthase, encoded by RSP_4159 or RSP_2330 or RSP_2723.
- Acetyl-CoA + Orthophosphate <-> CoA + Acetylphosphate in the cytosol. phosphotransacetylase, encoded by RSP_4009 or RSP_1255.
- Acetyl-CoA + H2O -> CoA + Acetate + H in the cytosol. acetyl-CoA hydrolase/transferase family protein, encoded by RSP_0029.
- ATP + Acetate + CoA -> AMP + Diphosphate + Acetyl-CoA in the cytosol. acetyl-coenzyme A synthetase, encoded by RSP_0579.
- ATP + Acetate -> ADP + Acetylphosphate in the cytosol. acetate kinase, encoded by RSP_1254.
- (S)-Lactaldehyde + NAD + H2O <-> (S)-Lactate + NADH + 2 H in the cytosol. aldehyde dehydrogenase, encoded by RSP_2372.

Genes: RSP_1680, RSP_2090, RSP_0579, RSP_2968, RSP_0962, RSP_1254, RSP_4009, RSP_1255, RSP_0191, RSP_0029, RSP_0829, RSP_0407, RSP_3237, RSP_0392, RSP_2294, RSP_0204, RSP_1217, RSP_1593, RSP_1859, RSP_4159, RSP_2330, RSP_2723, RSP_2372

Subsystem: Pyruvate metabolism